One subsystem of reduced_model_S2 (LewisLabUCSD/iCHO3K), a genome-scale metabolic model of an organism or community that the file does not name: 1377 reactions and 130 genes (part 2 of 7).

reaction | equation | compartment | EC | gene rule | PMID
acyl-CoA oxidase (n-6,C16:3) | o2 + 4z,7z,10z-hexadecatrienoyl coenzyme a → hydrogen peroxide + (2Z,4Z,7Z,10Z)-hexadecatetraenoyl-CoA | peroxisome | - | Acox1 | -
2,4 Dienoyl-CoA reductase (n-6,C16:3) | H+ + NADPH + (2Z,4Z,7Z,10Z)-hexadecatetraenoyl-CoA ⇌ NADP+ + 3z,7z,10z-hexadecatrienoyl coenzyme a | peroxisome | - | Decr2 or Pecr | -
Dodecenoyl-CoA isomerase (n-6,C16:3) | trans,cis,cis-2,7,10-hexadecatrienoyl-coa ⇌ 3z,7z,10z-hexadecatrienoyl coenzyme a | peroxisome | - | Eci2 or Ehhadh | -
Fatty Acid Beta Oxidation (C16:4->C16:3), Peroxisomal | H+ + NADPH + (2Z,4Z,7Z,10Z)-hexadecatetraenoyl-CoA → NADP+ + 3,7,10-hexadecatrienoyl coenzyme a | peroxisome | - | Decr2 | -
Isomerization (C16:3), Peroxisomal | 3,7,10-hexadecatrienoyl coenzyme a → 2,7,10-hexadecatrienoyl coenzyme a | peroxisome | - | Ehhadh or Eci2 | -
Fatty Acid Beta Oxidation (C16:3->C14:2), Peroxisomal | h2o + CoA + NAD+ + 2,7,10-hexadecatrienoyl coenzyme a → H+ + acetyl-coa + NADH + cis,cis-myristo-5,8-dienoyl coenzyme a | peroxisome | - | Ehhadh and Hsd17b4 and LOC100754813 | -
acyl-CoA oxidase (n-6,C14:2) | o2 + cis,cis-myristo-5,8-dienoyl coenzyme a → hydrogen peroxide + trans-2-cis,cis-5,8-tetradecatrienoyl coenzyme a | peroxisome | - | Acox1 | -
3-hydroxyacyl-CoA dehydratase (n-6,C14:2) | h2o + trans-2-cis,cis-5,8-tetradecatrienoyl coenzyme a ⇌ 3(s)-hydroxy-5z,8z-tetradecadienoyl coenzyme a | peroxisome | - | Hsd17b4 or Ehhadh | -
3-hydroxyacyl-CoA dehydrogenase (n-6,C14:2) | NAD+ + 3(s)-hydroxy-5z,8z-tetradecadienoyl coenzyme a → H+ + NADH + 3-oxo-cis,cis-5,8-tetradecadienoyl-coa | peroxisome | - | Hsd17b4 or Ehhadh | -
acetyl-CoA C-acyltransferase (n-6,C14:2) | CoA + 3-oxo-cis,cis-5,8-tetradecadienoyl-coa → acetyl-coa + cis,cis-3,6-dodecadienoyl coenzyme a | peroxisome | - | LOC100754813 or LOC100753943 | -
Dodecenoyl-CoA isomerase (n-6,C14:2) | (2-trans,6-cis)-dodeca-2,6-dienoyl-CoA ⇌ cis,cis-3,6-dodecadienoyl coenzyme a | peroxisome | - | Eci2 or Ehhadh | -
Isomerization (C12:2), Peroxisomal | cis,cis-3,6-dodecadienoyl coenzyme a → 2,6-dodecadienoyl coenzyme a | peroxisome | - | Ehhadh or Eci2 | -
Fatty Acid Beta Oxidation (C12:2->C10:1), Peroxisomal | h2o + CoA + NAD+ + 2,6-dodecadienoyl coenzyme a → H+ + acetyl-coa + NADH + 4-cis-decenoyl-coa (c10:1 fatty acyl-coa, derived from c18:2) | peroxisome | - | Ehhadh and Hsd17b4 and LOC100754813 | -
acyl-CoA oxidase (n-6,C10:1) | o2 + 4-cis-decenoyl-coa (c10:1 fatty acyl-coa, derived from c18:2) → hydrogen peroxide + 2-trans-4-cis-decadienoyl-coa | peroxisome | - | Acox1 | -
2,4 Dienoyl-CoA reductase (n-6,C10:1) | H+ + NADPH + 2-trans-4-cis-decadienoyl-coa ⇌ NADP+ + trans-3-decenoyl-CoA | peroxisome | - | Decr2 or Pecr | -
Dodecenoyl-CoA isomerase (n-6,C10:1) | trans-dec-2-enoyl-coa ⇌ trans-3-decenoyl-CoA | peroxisome | - | Eci2 or Ehhadh | -
Dodecenoyl Coenzyme A Isomerase | o2 + 2 H+ + cis,cis-3,6-dodecadienoyl coenzyme a → hydrogen peroxide + (2-trans,6-cis)-dodeca-2,6-dienoyl-CoA | peroxisome | - | Ehhadh or Eci1 or Eci2 | -
3-hydroxyacyl-CoA dehydratase (n-6,C12:2) | h2o + (2-trans,6-cis)-dodeca-2,6-dienoyl-CoA ⇌ (3s)-3-hydroxydodec-cis-6-enoyl-coa | peroxisome | - | Hsd17b4 or Ehhadh | -
3-hydroxyacyl-CoA dehydrogenase (n-6,C12:1) | NAD+ + (3s)-3-hydroxydodec-cis-6-enoyl-coa → H+ + NADH + 3-oxolaur-6-cis-enoyl-coa | peroxisome | - | Hsd17b4 or Ehhadh | -
acetyl-CoA C-acyltransferase (n-6,C12:1) | CoA + 3-oxolaur-6-cis-enoyl-coa → acetyl-coa + 4-cis-decenoyl-coa (c10:1 fatty acyl-coa, derived from c18:2) | peroxisome | - | LOC100754813 or LOC100753943 | -
3-hydroxyacyl-CoA dehydratase (n-6,C22:4) | h2o + 2e,7z,10z,13z,16z-docosapentaenoyl-coa ⇌ 3(s)-hydroxy-cis-15-tetracosaenoyl-coa | peroxisome | - | Hsd17b4 or Ehhadh | -
3-hydroxyacyl-CoA dehydrogenase (n-6,C22:4) | NAD+ + 3(s)-hydroxy-cis-15-tetracosaenoyl-coa → H+ + NADH + 3-oxo-cis-15-tetracosaenoyl-coa | peroxisome | - | Hsd17b4 or Ehhadh | -
acetyl-CoA C-acyltransferase (n-6,C22:4) | CoA + 3-oxo-cis-15-tetracosaenoyl-coa → acetyl-coa + c20:4-coa | peroxisome | - | LOC100754813 or LOC100753943 | -
acyl-CoA oxidase (n-6,C20:4) | o2 + c20:4-coa → hydrogen peroxide + 2-trans-cis,cis,cis,cis-4,8,11,14-eicosapentaenoyl-coa | peroxisome | - | Acox1 | -
3-hydroxyacyl-CoA dehydratase (n-6,C20:4) | h2o + 2-trans-cis,cis,cis,cis-4,8,11,14-eicosapentaenoyl-coa ⇌ (S)-3-hyroxy-(5Z,8Z,11Z,14Z)-eicosatetraenoyl-CoA | peroxisome | - | Hsd17b4 or Ehhadh | -
3-hydroxyacyl-CoA dehydrogenase (n-6,C20:4) | NAD+ + (S)-3-hyroxy-(5Z,8Z,11Z,14Z)-eicosatetraenoyl-CoA → H+ + NADH + 3-oxo-(5Z,8Z,11Z,14Z)-eicosatetraenoyl-CoA | peroxisome | - | Hsd17b4 or Ehhadh | -
acetyl-CoA C-acyltransferase (n-6,C20:4) | CoA + 3-oxo-(5Z,8Z,11Z,14Z)-eicosatetraenoyl-CoA → acetyl-coa + (3Z,6Z,9Z,12Z)-octadecatetraenoyl-CoA | peroxisome | - | LOC100754813 or LOC100753943 | -
Dodecenoyl-CoA isomerase (n-3,C18:4) | (2Z,6Z,9Z,12Z)-octadecatetraenoyl-CoA ⇌ (3Z,6Z,9Z,12Z)-octadecatetraenoyl-CoA | peroxisome | - | Eci2 or Ehhadh | -
Isomerization (C18:4), Peroxisomal | (3Z,6Z,9Z,12Z)-octadecatetraenoyl-CoA → (2Z,6Z,9Z,12Z)-octadecatetraenoyl-CoA | peroxisome | - | Ehhadh or Eci2 | -
peroxisomal acyl-CoA thioesterase (C20:4) | h2o + c20:4-coa → H+ + CoA + arachidonic acid | peroxisome | - | Them5 or LOC100773433 | -
fatty-acid--CoA ligase (n-C20:4) | CoA + atp c10h12n5o13p3 + arachidonic acid → diphosphate + amp c10h12n5o7p + c20:4-coa | peroxisome | - | Acsl1 or Acsl5 or Acsl6 | -
Acyl Coenzyme A Oxidase | o2 + c20:4-coa → hydrogen peroxide + 2-trans-cis,cis,cis,cis-4,8,11,14-eicosapentaenoyl coenzyme a | peroxisome | - | Acox3 or Acox1 | -
2,4-Dienoyl Coenzyme A Reductase (NADPH) | H+ + NADPH + 2-trans-cis,cis,cis,cis-4,8,11,14-eicosapentaenoyl coenzyme a ⇌ NADP+ + trans-3-cis-8,11,14-eicosatetraenoyl coenzyme a | peroxisome | - | Decr2 | -
Dodecenoyl Coenzyme A Isomerase | (2E,8Z,11Z,14Z)-icosatetraenoyl-CoA(4-) ⇌ trans-3-cis-8,11,14-eicosatetraenoyl coenzyme a | peroxisome | - | Eci2 or Ehhadh | -
arachidonoyl-CoA:L-carnitine O-arachidonoyltransferase | c20:4-coa + l-carnitine → CoA + c20:4 carnitine | peroxisome | - | Cpt1a and Cpt2 | -
Acetyl Coenzyme A C-Acyltransferase | CoA + 3-oxo-cis-15-tetracosaenoyl-coa → acetyl-coa + Docosenoyl-CoA | peroxisome | - | LOC100754813 | -
acyl-CoA oxidase (n-9,C22:1) | o2 + Docosenoyl-CoA → hydrogen peroxide + trans,cis-2,13-docosadienoyl-coa | peroxisome | - | Acox1 | -
3-hydroxyacyl-CoA dehydratase (n-9,C22:1) | h2o + trans,cis-2,13-docosadienoyl-coa ⇌ 3(s)-hydroxy-13cis-docosenoyl-coa | peroxisome | - | Hsd17b4 or Ehhadh | -
3-hydroxyacyl-CoA dehydrogenase (n-9,C22:1) | NAD+ + 3(s)-hydroxy-13cis-docosenoyl-coa → H+ + NADH + 3-oxo-13cis-docosenoyl-coa | peroxisome | - | Hsd17b4 or Ehhadh | -
acetyl-CoA C-acyltransferase (n-9,C22:1) | CoA + 3-oxo-13cis-docosenoyl-coa → acetyl-coa + cis-13-eicosenoyl-coa | peroxisome | - | LOC100754813 or LOC100753943 | -
acyl-CoA oxidase (n-9,C20:1) | o2 + cis-13-eicosenoyl-coa → hydrogen peroxide + trans,cis-2,11-eicosadienoyl-coa | peroxisome | - | Acox1 | -
3-hydroxyacyl-CoA dehydratase (n-9,C20:1) | h2o + trans,cis-2,11-eicosadienoyl-coa ⇌ 3(s)-hydroxy-11-cis-eicosenoyl-coa | peroxisome | - | Hsd17b4 or Ehhadh | -
3-hydroxyacyl-CoA dehydrogenase (n-9,C20:1) | NAD+ + 3(s)-hydroxy-11-cis-eicosenoyl-coa → H+ + NADH + (11Z)-3-oxoicosa-11-enoyl-CoA | peroxisome | - | Hsd17b4 or Ehhadh | -
acetyl-CoA C-acyltransferase (n-9,C20:1) | CoA + (11Z)-3-oxoicosa-11-enoyl-CoA → acetyl-coa + 9-octadecenoyl coenzyme a | peroxisome | - | LOC100754813 or LOC100753943 | -
peroxisomal acyl-CoA thioesterase (C18:1) | h2o + 9-octadecenoyl coenzyme a → H+ + CoA + octadecenoate (n-c18:1); cis-9-octadecenoate | peroxisome | - | Them5 or LOC100773433 | -
fatty-acid--CoA ligase (n-C18:1) | CoA + atp c10h12n5o13p3 + octadecenoate (n-c18:1); cis-9-octadecenoate → diphosphate + amp c10h12n5o7p + 9-octadecenoyl coenzyme a | peroxisome | - | Acsl1 or Acsl3 or Acsl4 or Acsl5 or Acsl6 or Acsbg1 or Acsbg2 or LOC100773414 | -
Acetyl Coenzyme A C-Acyltransferase | CoA + (11Z)-3-oxoicosa-11-enoyl-CoA → acetyl-coa + octadecenoyl-coa (n-c18:1coa) | peroxisome | - | LOC100754813 | -
Acyl Coenzyme A Oxidase | o2 + octadecenoyl-coa (n-c18:1coa) → hydrogen peroxide + (2E,9Z)-octadecadienoyl-CoA(4-) | peroxisome | - | Acox3 or Acox1 | -
3-hydroxyacyl-CoA dehydratase (n-9,C18:1) | h2o + (2E,9Z)-octadecadienoyl-CoA(4-) ⇌ (S)-3-hyroxy-(9Z)-octadecenoyl-CoA | peroxisome | - | Hsd17b4 or Ehhadh | -
3-hydroxyacyl-CoA dehydrogenase (n-9,C18:1) | NAD+ + (S)-3-hyroxy-(9Z)-octadecenoyl-CoA → H+ + NADH + 3-oxo-(9Z)-octadecenoyl-CoA | peroxisome | - | Hsd17b4 or Ehhadh | -
acetyl-CoA C-acyltransferase (n-9,C18:1) | CoA + 3-oxo-(9Z)-octadecenoyl-CoA → acetyl-coa + 7z-hexadecenoyl coenzyme a | peroxisome | - | LOC100754813 | -
acyl-CoA oxidase (n-7,C16:1) | o2 + 7z-hexadecenoyl coenzyme a → hydrogen peroxide + trans,cis-hexadeca-2,7-dienoyl coenzyme a | peroxisome | - | Acox1 | -
3-hydroxyacyl-CoA dehydratase (n-7,C16:1) | h2o + trans,cis-hexadeca-2,7-dienoyl coenzyme a ⇌ (s)-3-hydroxy-7-hexadecenoyl coenzyme a | peroxisome | - | Hsd17b4 or Ehhadh | -
3-hydroxyacyl-CoA dehydrogenase (n-7,C16:1) | NAD+ + (s)-3-hydroxy-7-hexadecenoyl coenzyme a → H+ + NADH + (7Z)-3-oxohexadecenoyl-CoA(4-) | peroxisome | - | Hsd17b4 or Ehhadh | -
acetyl-CoA C-acyltransferase (n-7,C16:1) | CoA + (7Z)-3-oxohexadecenoyl-CoA(4-) → acetyl-coa + (5Z)-tetradecenoyl-CoA(4-) | peroxisome | - | LOC100754813 | -
acyl-CoA oxidase (n-5,C14:1) | o2 + (5Z)-tetradecenoyl-CoA(4-) → hydrogen peroxide + trans,cis-myristo-2,5-dienoyl coenzyme a | peroxisome | - | Acox1 | -
3-hydroxyacyl-CoA dehydratase (n-5,C14:1) | h2o + trans,cis-myristo-2,5-dienoyl coenzyme a ⇌ (3S,5Z)-3-hydroxytetradec-5-enoyl-CoA(4-) | peroxisome | - | Hsd17b4 or Ehhadh | -
3-hydroxyacyl-CoA dehydrogenase (n-5,C14:1) | NAD+ + (3S,5Z)-3-hydroxytetradec-5-enoyl-CoA(4-) → H+ + NADH + 3-oxomyrist-5-enoyl coenzyme a | peroxisome | - | Hsd17b4 or Ehhadh | -
acetyl-CoA C-acyltransferase (n-5,C14:1) | CoA + 3-oxomyrist-5-enoyl coenzyme a → acetyl-coa + 3Z-dodecenoyl-CoA | peroxisome | - | LOC100754813 | -
Dodecenoyl-CoA isomerase (n-3,C12:1) | trans-dodec-2-enoyl-coa ⇌ 3Z-dodecenoyl-CoA | peroxisome | - | Eci2 or Ehhadh | -
Isomerization (C12:1), Peroxisomal | 3Z-dodecenoyl-CoA → trans-dodec-2-enoyl-coa | peroxisome | - | Ehhadh or Eci2 | -
3-hydroxyacyl-CoA dehydratase (n-C12:0) | h2o + trans-dodec-2-enoyl-coa ⇌ (s)-3-hydroxydodecanoyl-coa | peroxisome | - | Ehhadh | -
3-hydroxyacyl-CoA dehydrogenase (n-C12:0) | NAD+ + (s)-3-hydroxydodecanoyl-coa → H+ + NADH + 3-oxododecanoyl-coa | peroxisome | - | Hsd17b4 or Ehhadh | -
acetyl-CoA C-acyltransferase (n-C12:0) | CoA + 3-oxododecanoyl-coa → acetyl-coa + decanoyl-coa (n-c10:0coa) | peroxisome | 2.3.1.9 | LOC100754813 or LOC100753943 | -
peroxisomal acyl-CoA thioesterase (C10:0) | h2o + decanoyl-coa (n-c10:0coa) → H+ + CoA + decanoate (n-c10:0) | peroxisome | - | Them5 or LOC100773433 | -
Fatty acid CoA ligase decanoate peroxisomal | CoA + atp c10h12n5o13p3 + decanoate (n-c10:0) ⇌ diphosphate + amp c10h12n5o7p + decanoyl-coa (n-c10:0coa) | peroxisome | 6.2.1.3 | Mecr | -
acyl-CoA oxidase (n-C10:0) | o2 + decanoyl-coa (n-c10:0coa) → hydrogen peroxide + trans-dec-2-enoyl-coa | peroxisome | - | Acox3 or Acox1 | -
3-hydroxyacyl-CoA dehydratase (n-C10:0) | h2o + trans-dec-2-enoyl-coa ⇌ (s)-3-hydroxydecanoyl-coa | peroxisome | - | Ehhadh | -
(S)-Hydroxydecanoyl-CoA:NAD+ oxidoreductase Fatty acid elongation in mitochondria / Fatty acid metabolism EC:1.1.1.211 EC:1.1.1.35 | NAD+ + (s)-3-hydroxydecanoyl-coa → H+ + NADH + 3-oxodecanoyl-coa | peroxisome | - | Ehhadh | -
acetyl-CoA C-acyltransferase (n-C10:0) | CoA + 3-oxodecanoyl-coa → acetyl-coa + octanoyl-coa (n-c8:0coa) | peroxisome | 2.3.1.16, 2.3.1.9 | LOC100754813 or LOC100753943 | -
acyl-CoA oxidase (n-C8:0) | o2 + octanoyl-coa (n-c8:0coa) → hydrogen peroxide + (2e)-octenoyl coenzyme a | peroxisome | - | Acox1 | -
3-hydroxyacyl-CoA dehydratase (n-C8:0) | h2o + (2e)-octenoyl coenzyme a ⇌ (s)-3-hydroxyoctanoyl-coa | peroxisome | - | Hsd17b4 or Ehhadh | -
3-hydroxyacyl-CoA dehydrogenase (n-C8:0) | NAD+ + (s)-3-hydroxyoctanoyl-coa → H+ + NADH + 3-oxo-octanoyl coenzyme a | peroxisome | - | Hsd17b4 or Ehhadh | -
acetyl-CoA C-acyltransferase (n-C8:0) | CoA + 3-oxo-octanoyl coenzyme a → acetyl-coa + hexanoyl-coa (n-c6:0coa) | peroxisome | - | LOC100754813 or LOC100753943 | -
Fatty Acid Beta Oxidation (C6->C4), Peroxisomal | h2o + o2 + CoA + NAD+ + hexanoyl-coa (n-c6:0coa) → hydrogen peroxide + H+ + acetyl-coa + NADH + butanoyl-coa | peroxisome | - | Acox1 and Ehhadh and Hsd17b4 and LOC100754813 | -
peroxisomal acyl-CoA thioesterase (C8:0) | h2o + octanoyl-coa (n-c8:0coa) → H+ + CoA + octanoate (n-c8:0) | peroxisome | - | LOC100761464 or Acot7 or LOC100773433 or LOC100773723 | -
fatty-acid--CoA ligase (n-C8:0) | CoA + atp c10h12n5o13p3 + octanoate (n-c8:0) → diphosphate + amp c10h12n5o7p + octanoyl-coa (n-c8:0coa) | peroxisome | - | LOC100767739 or LOC100767354 or Acsm3 or Acsf2 | -
Octanoyl-CoA:L-carnitine O-octanoyltransferase EC:2.3.1.137 | l-carnitine + octanoyl-coa (n-c8:0coa) → CoA + octanoyl carnitine | peroxisome | - | Crot or Crat | -
Enoyl Coenzyme A Hydratase | h2o + (2E,9Z)-octadecadienoyl-CoA(4-) → (s)-3-hydroxy-11-cis-octadecenoyl coenzyme a | peroxisome | - | Ehhadh | -
3-Hydroxyacyl Coenzyme A Dehydrogenase | NAD+ + (s)-3-hydroxy-11-cis-octadecenoyl coenzyme a → H+ + NADH + (11Z)-3-oxooctadecenoyl-CoA | peroxisome | - | Hsd17b4 or Ehhadh | -
Acetyl Coenzyme A C-Acyltransferase | CoA + (11Z)-3-oxooctadecenoyl-CoA → acetyl-coa + hexadec-2-enoyl-CoA | peroxisome | - | LOC100754813 | -
peroxisomal acyl-CoA thioesterase (C16:1) | h2o + hexadec-2-enoyl-CoA → H+ + CoA + hexadecenoate (n-c16:1) (n-7) | peroxisome | - | Them5 or LOC100773433 | -
fatty-acid--CoA ligase (n-C16:1) | CoA + atp c10h12n5o13p3 + hexadecenoate (n-c16:1) (n-7) → diphosphate + amp c10h12n5o7p + hexadec-2-enoyl-CoA | peroxisome | - | Acsl1 or Acsl3 or Acsbg1 or Acsl4 or Acsl6 or LOC100772169 or Acsbg2 or Acsl5 or LOC100773414 or Slc27a3 | -
RE2913X | FAD + hexadec-2-enoyl-CoA ⇌ FADH2 + trans,cis-hexadeca-2,9-dienoyl coenzyme a | peroxisome | - | Acox1 or Acox3 | -
Enoyl Coenzyme A Hydratase | h2o + trans,cis-hexadeca-2,9-dienoyl coenzyme a ⇌ (S)-3-hydroxy-(9Z)-hexadecenoyl-CoA | peroxisome | - | Ehhadh | -
3-Hydroxyacyl Coenzyme A Dehydrogenase | NAD+ + (S)-3-hydroxy-(9Z)-hexadecenoyl-CoA ⇌ H+ + NADH + 3-ketopalmitoleoyl-CoA | peroxisome | - | Hsd17b4 or Ehhadh | -
Acetyl Coenzyme A C-Acyltransferase | CoA + 3-oxo-13cis-docosenoyl-coa → acetyl-coa + 11z-eicosenoyl coenzyme a | peroxisome | - | LOC100754813 | -
Acyl Coenzyme A Oxidase | o2 + 11z-eicosenoyl coenzyme a → hydrogen peroxide + trans,cis-2,11-eicosadienoyl-coa | peroxisome | - | Acox3 or Acox1 | -
3-hydroxyacyl-CoA dehydrogenase (n-C26:0) | NAD+ → H+ + NADH | peroxisome | - | Hsd17b4 or Ehhadh | -
Acetate--CoA ligase | atp c10h12n5o13p3 + 2 H+ + acetate → diphosphate + 5-acetylphosphoadenosine | cytosol | - | Aacs or Acss2 | -
acetyl CoA synthase | CoA + 5-acetylphosphoadenosine → amp c10h12n5o7p + 2 H+ + acetyl-coa | cytosol | - | Aacs or Acss2 | -
acetyl-CoA carboxylase | atp c10h12n5o13p3 + acetyl-coa + bicarbonate → H+ + phosphate + adp c10h12n5o10p2 + malonyl coa c24h33n7o19p3s | cytosol | 6.4.1.2 | Acaca and Acacb | -
fatty-acyl-CoA elongation (n-C20:4CoA) | 3 H+ + 2 NADPH + c20:4-coa + malonyl coa c24h33n7o19p3s → h2o + co2 + 2 NADP+ + CoA + adrenyl coenzyme a | cytosol | - | (Elovl1 or Elovl2 or Elovl4 or Elovl5) and (Hacd1 or Hacd2 or Hacd3 or Hacd4) and Hsd17b12 and Tecr | -
carnitine O-palmitoyltransferase | adrenyl coenzyme a + l-carnitine ⇌ CoA + Docosa-4,7,10,13,16-pentaenoyl carnitine | cytosol | - | Cpt1c or Cpt1b or Cpt1a | -
transport into the mitochondria (carnitine) | Docosa-4,7,10,13,16-pentaenoyl carnitine [cytosol] → Docosa-4,7,10,13,16-pentaenoyl carnitine [mitochondrion] | several | - | Slc25a20 | -
carnitine transferase | CoA + Docosa-4,7,10,13,16-pentaenoyl carnitine → l-carnitine + adrenyl coenzyme a | mitochondrion | - | Cpt2 | -
acyl-CoA dehydrogenase (n-6,C22:4) | FAD + adrenyl coenzyme a → FADH2 + 2e,7z,10z,13z,16z-docosapentaenoyl-coa | mitochondrion | - | Acadvl | -
3-hydroxyacyl-CoA dehydratase (n-6,C22:4) | h2o + 2e,7z,10z,13z,16z-docosapentaenoyl-coa ⇌ 3(s)-hydroxy-cis-15-tetracosaenoyl-coa | mitochondrion | - | Hadha | -
3-hydroxyacyl-CoA dehydrogenase (n-6,C22:4) | NAD+ + 3(s)-hydroxy-cis-15-tetracosaenoyl-coa → H+ + NADH + 3-oxo-cis-15-tetracosaenoyl-coa | mitochondrion | - | Hadha | -
acetyl-CoA C-acyltransferase (n-6,C22:4) | CoA + 3-oxo-cis-15-tetracosaenoyl-coa → acetyl-coa + c20:4-coa | mitochondrion | - | Acaa2 or Hadhb | -
acyl-CoA dehydrogenase (n-6,C20:4) | FAD + c20:4-coa → FADH2 + 2-trans-cis,cis,cis,cis-4,8,11,14-eicosapentaenoyl-coa | mitochondrion | - | Acadvl | -
3-hydroxyacyl-CoA dehydratase (n-6,C20:4) | h2o + 2-trans-cis,cis,cis,cis-4,8,11,14-eicosapentaenoyl-coa ⇌ (S)-3-hyroxy-(5Z,8Z,11Z,14Z)-eicosatetraenoyl-CoA | mitochondrion | - | Hadha | -
3-hydroxyacyl-CoA dehydrogenase (n-6,C20:4) | NAD+ + (S)-3-hyroxy-(5Z,8Z,11Z,14Z)-eicosatetraenoyl-CoA → H+ + NADH + 3-oxo-(5Z,8Z,11Z,14Z)-eicosatetraenoyl-CoA | mitochondrion | - | Hadha | -
acetyl-CoA C-acyltransferase (n-6,C20:4) | CoA + 3-oxo-(5Z,8Z,11Z,14Z)-eicosatetraenoyl-CoA → acetyl-coa + (3Z,6Z,9Z,12Z)-octadecatetraenoyl-CoA | mitochondrion | - | Acaa2 or Hadhb | -
Dodecenoyl-CoA isomerase (n-3,C18:4) | (2Z,6Z,9Z,12Z)-octadecatetraenoyl-CoA ⇌ (3Z,6Z,9Z,12Z)-octadecatetraenoyl-CoA | mitochondrion | - | Eci2 or Eci1 | -
Beta oxidation of long chain fatty acid | h2o + CoA + NAD+ + (3Z,6Z,9Z,12Z)-octadecatetraenoyl-CoA → acetyl-coa + H+ + NADH + 4z,7z,10z-hexadecatrienoyl coenzyme a | mitochondrion | - | (Acadl or Acadvl) and Hadha and Hadhb | -
Beta Oxidation of Long Chain Fatty Acid | 9 h2o + 9 CoA + 9 NAD+ + 5 FAD + c20:4-coa → 10 acetyl-coa + 9 H+ + 9 NADH + 5 FADH2 | mitochondrion | - | Acads or Acads or Acadm or Acadm | -
Beta oxidation of long chain fatty acid | h2o + CoA + NAD+ + FAD + c20:4-coa → acetyl-coa + H+ + NADH + FADH2 + (3Z,6Z,9Z,12Z)-octadecatetraenoyl-CoA | mitochondrion | - | (Acadvl or Acadl) and Hadha and Hadhb | -
Acyl Coenzyme A Oxidase | o2 + c20:4-coa → hydrogen peroxide + 2-trans-cis,cis,cis,cis-4,8,11,14-eicosapentaenoyl coenzyme a | mitochondrion | - | Acox1 | -
2, 4-Dienoyl Coenzyme A Reductase (NADPH) | H+ + NADPH + 2-trans-cis,cis,cis,cis-4,8,11,14-eicosapentaenoyl coenzyme a → NADP+ + trans-3-cis-8,11,14-eicosatetraenoyl coenzyme a | mitochondrion | - | Decr1 or Decr2 | -
Dodecenoyl Coenzyme A Isomerase | trans-3-cis-8,11,14-eicosatetraenoyl coenzyme a → (2E,8Z,11Z,14Z)-icosatetraenoyl-CoA(4-) | mitochondrion | - | Ech1 or Eci1 or Eci2 | -
3-hydroxyacyl-CoA dehydratase (n-6,C20:3) | h2o + (2E,8Z,11Z,14Z)-icosatetraenoyl-CoA(4-) ⇌ 3(s)-hydroxy-dihomo-gama-linolenoyl coenzyme a | mitochondrion | - | Hadha | -
3-hydroxyacyl-CoA dehydrogenase (n-6,C20:3) | NAD+ + 3(s)-hydroxy-dihomo-gama-linolenoyl coenzyme a → H+ + NADH + 3-oxo-dihomo-gama-linolenoyl-coa | mitochondrion | - | Hadha | -
acetyl-CoA C-acyltransferase (n-6,C20:3) | CoA + 3-oxo-dihomo-gama-linolenoyl-coa → acetyl-coa + gamma-linolenoyl-coa | mitochondrion | - | Acaa2 or Hadhb | -
acyl-CoA dehydrogenase (n-6,C18:3) | FAD + gamma-linolenoyl-coa → FADH2 + (2Z,6Z,9Z,12Z)-octadecatetraenoyl-CoA | mitochondrion | - | Acadl or Acadvl or Acad9 | -
3-hydroxyacyl-CoA dehydratase (n-6,C18:3) | h2o + (2Z,6Z,9Z,12Z)-octadecatetraenoyl-CoA ⇌ (S)-3-hydroxy-(6Z,9Z,12Z,15Z)-ocatadecatetraenoyl-CoA | mitochondrion | - | Hadha | -
3-hydroxyacyl-CoA dehydratase (n-3,C18:4) | h2o + (2Z,6Z,9Z,12Z,15Z)-octadecapentenoyl-CoA ⇌ (S)-3-hydroxy-(6Z,9Z,12Z,15Z)-ocatadecatetraenoyl-CoA | mitochondrion | - | Hadha | -
3-hydroxyacyl-CoA dehydrogenase (n-6,C18:3) | NAD+ + (S)-3-hydroxy-(6Z,9Z,12Z,15Z)-ocatadecatetraenoyl-CoA → H+ + NADH + 3-oxo-(6Z,9Z,12Z,15Z)-ocatadecatetraenoyl-CoA | mitochondrion | - | Hadha | -
Fatty Acid Beta Oxidation (C18:4->C16:3), Mitochondrial | h2o + CoA + NAD+ + (2Z,6Z,9Z,12Z)-octadecatetraenoyl-CoA → acetyl-coa + H+ + NADH + 4,7,10-hexadecatrienoyl coenzyme a | mitochondrion | - | Hadha and Hadhb | -
Fatty Acid Beta Oxidation (C16:3->C16:4), Mitochondrial | FAD + 4,7,10-hexadecatrienoyl coenzyme a → FADH2 + (2Z,4Z,7Z,10Z)-hexadecatetraenoyl-CoA | mitochondrion | - | Acadvl or Acadl | -
Beta oxidation of long chain fatty acid | h2o + CoA + NAD+ + FAD + gamma-linolenoyl-coa → acetyl-coa + H+ + NADH + FADH2 + 4z,7z,10z-hexadecatrienoyl coenzyme a | mitochondrion | - | (Acadl or Acadvl) and Hadha and Hadhb | -
Beta Oxidation of Fatty Acid | 5 h2o + 5 CoA + 5 NAD+ + 2 o2 + gamma-linolenoyl-coa → 5 acetyl-coa + 5 H+ + 5 NADH + 2 hydrogen peroxide + octanoyl-coa (n-c8:0coa) | mitochondrion | - | Acadm or Acads | -
Fatty Acid Beta Oxidation (C18:3->C16:3), Mitochondrial | h2o + CoA + NAD+ + FAD + gamma-linolenoyl-coa → acetyl-coa + H+ + NADH + FADH2 + 4,7,10-hexadecatrienoyl coenzyme a | mitochondrion | - | (Acadl or Acadvl) and Hadha and Hadhb | -
Medium-Chain Acyl Coenzyme A Dehydrogenase | FAD + gamma-linolenoyl-coa → FADH2 + 2e,6z,9z,12z-octadecatetraenoyl coenzyme a | mitochondrion | - | Acadvl or Acadl or Acadm or Acad9 | -
Enoyl Coenzyme A Hydratase | h2o + 2e,6z,9z,12z-octadecatetraenoyl coenzyme a → (S)-3-hydroxy-(6Z,9Z,12Z,15Z)-ocatadecatetraenoyl-CoA | mitochondrion | - | Hadha or Echs1 | -
Dodecenoyl-CoA isomerase (n-3,C22:5) | 2e,7z,10z,13z,16z-docosapentaenoyl-coa ⇌ (3Z,7Z,10Z,13Z,16Z)-docosapentaenoyl-CoA | mitochondrion | - | Eci2 or Eci1 | -
2,4 Dienoyl-CoA reductase (n-3,C22:5) | H+ + NADPH + (2Z,4Z,7Z,10Z,13Z,16Z)-docosahexaenoyl-CoA ⇌ NADP+ + (3Z,7Z,10Z,13Z,16Z)-docosapentaenoyl-CoA | mitochondrion | - | Decr1 | -
Beta oxidation of long chain fatty acid | h2o + CoA + NAD+ + FAD + adrenyl coenzyme a → acetyl-coa + H+ + NADH + FADH2 + c20:4-coa | mitochondrion | - | Acadvl and Hadha and Hadhb | -
Enoyl Coenzyme A Hydratase | 10 h2o + 10 CoA + 10 NAD+ + 6 FAD + adrenyl coenzyme a → 11 acetyl-coa + 10 H+ + 10 NADH + 6 FADH2 | mitochondrion | - | Hsd17b10 or Acadvl or Acadl or Acadm or Echs1 or Hadhb or Acaa2 or Acad9 | -
carnitine transferase | CoA + Docosa-4,7,10,13,16-pentaenoyl carnitine → l-carnitine + docosa-4,7,10,13,16-pentaenoyl coenzyme a | mitochondrion | - | Cpt2 | -
acyl-CoA dehydrogenase (n-3,C22:5) | FAD + docosa-4,7,10,13,16-pentaenoyl coenzyme a → FADH2 + (2Z,4Z,7Z,10Z,13Z,16Z)-docosahexaenoyl-CoA | mitochondrion | - | Acadvl | -
Beta oxidation of long chain fatty acid | h2o + CoA + NAD+ + NADPH + FAD + docosa-4,7,10,13,16-pentaenoyl coenzyme a → acetyl-coa + NADH + NADP+ + FADH2 + c20:4-coa | mitochondrion | - | Acadvl and Hadha and Hadhb and Decr1 and (Eci1 or LOC100773350 or Eci2) | -
Beta Oxidation of Fatty Acid | 2 h2o + 2 CoA + 2 NAD+ + docosa-4,7,10,13,16-pentaenoyl coenzyme a → 2 acetyl-coa + 2 H+ + 2 NADH + gamma-linolenoyl-coa | mitochondrion | - | Acadm or Acads | -
Beta Oxidation of Long Chain Fatty Acid | h2o + CoA + NAD+ + o2 + docosa-4,7,10,13,16-pentaenoyl coenzyme a → acetyl-coa + H+ + NADH + hydrogen peroxide + timnodonyl coenzyme a | mitochondrion | - | Acads or Acadm | -
acyl-CoA dehydrogenase (n-3,C20:5) | FAD + timnodonyl coenzyme a → FADH2 + (2Z,5Z,8Z,11Z,14Z,17Z)-eicosahexaenoyl-CoA | mitochondrion | - | Acadvl | -
3-hydroxyacyl-CoA dehydratase (n-3,C20:5) | h2o + (2Z,5Z,8Z,11Z,14Z,17Z)-eicosahexaenoyl-CoA ⇌ (S)-3-hyroxy-(5Z,8Z,11Z,14Z,17Z)-eicosapentaenoyl-CoA | mitochondrion | - | Hadha | -
3-hydroxyacyl-CoA dehydrogenase (n-3,C20:5) | NAD+ + (S)-3-hyroxy-(5Z,8Z,11Z,14Z,17Z)-eicosapentaenoyl-CoA → H+ + NADH + 3-oxo-(5Z,8Z,11Z,14Z,17Z)-eicosapentaenoyl-CoA | mitochondrion | - | Hadha | -
acetyl-CoA C-acyltransferase (n-3,C20:5) | CoA + 3-oxo-(5Z,8Z,11Z,14Z,17Z)-eicosapentaenoyl-CoA → acetyl-coa + (3z,6z,9z,12z,15z)-octadecapentaenoyl-coa (c18:5 fatty acyl-coa, derived from c20:5) | mitochondrion | - | Acaa2 or Hadhb | -
Dodecenoyl-CoA isomerase (n-3,C18:5) | (2Z,6Z,9Z,12Z,15Z)-octadecapentenoyl-CoA ⇌ (3z,6z,9z,12z,15z)-octadecapentaenoyl-coa (c18:5 fatty acyl-coa, derived from c20:5) | mitochondrion | - | Eci2 or Eci1 | -
Beta Oxidation of Fatty Acid | h2o + CoA + NAD+ + timnodonyl coenzyme a → acetyl-coa + H+ + NADH + stearidonyl coenzyme a | mitochondrion | - | Acadm or Acads | -
acyl-CoA dehydrogenase (n-3,C18:4) | FAD + stearidonyl coenzyme a → FADH2 + (2Z,6Z,9Z,12Z,15Z)-octadecapentenoyl-CoA | mitochondrion | - | Acadl or Acadvl or Acad9 | -
Fatty Acid Beta Oxidation (C18:4->C16:4), Mitochondrial | h2o + CoA + NAD+ + FAD + stearidonyl coenzyme a → acetyl-coa + H+ + NADH + FADH2 + (4Z,7Z,10Z,13Z)-hexadecatetraenoyl-CoA | mitochondrion | - | (Acadl or Acadvl) and Hadha and Hadhb | -
Beta Oxidation of Fatty Acid | 5 h2o + 5 CoA + 5 NAD+ + FAD + stearidonyl coenzyme a → 5 acetyl-coa + 5 H+ + 5 NADH + FADH2 + octanoyl-coa (n-c8:0coa) | mitochondrion | - | Acadm or Acads | -
Enoyl Coenzyme A Hydratase | 8 h2o + 8 CoA + 8 NAD+ + 4 FAD + stearidonyl coenzyme a → 9 acetyl-coa + 8 H+ + 8 NADH + 4 FADH2 | mitochondrion | - | Hsd17b10 or Acadvl or Acadl or Acadm or Echs1 or Hadhb or Acaa2 or Acad9 | -
Enoyl Coenzyme A Hydratase | 9 h2o + 9 CoA + 9 NAD+ + 4 FAD + timnodonyl coenzyme a → 10 acetyl-coa + 9 H+ + 9 NADH + 4 FADH2 | mitochondrion | - | Hsd17b10 or Acadvl or Acadl or Acadm or Echs1 or Hadhb or Acaa2 or Acad9 | -
Fatty Acid Beta Oxidation (C22:5->C22:6), Mitochondrial | FAD + docosa-4,7,10,13,16-pentaenoyl coenzyme a → FADH2 + 2,4,7,10,13,16-docosahexenoyl coenzyme a | mitochondrion | - | Acadvl | -
Fatty Acid Beta Oxidation (C22:6->C22:5), Mitochondrial | H+ + NADPH + 2,4,7,10,13,16-docosahexenoyl coenzyme a → NADP+ + 3,7,10,13,16-docosapentenoyl coenzyme a | mitochondrion | - | Decr1 | -
Isomerization (C22:5), Mitochondrial | 3,7,10,13,16-docosapentenoyl coenzyme a → 2,7,10,13,16-docosapentenoyl coenzyme a | mitochondrion | - | Eci1 | -
Fatty Acid Beta Oxidation (C22:5->C20:4), Mitochondrial | h2o + CoA + NAD+ + 2,7,10,13,16-docosapentenoyl coenzyme a → acetyl-coa + H+ + NADH + 5,8,11,14-eicosatetraenoyl coenzyme a | mitochondrion | - | Hadha and Hadhb | -
Fatty Acid Beta Oxidation (C20:4->C18:4), Mitochondrial | h2o + CoA + NAD+ + FAD + 5,8,11,14-eicosatetraenoyl coenzyme a → acetyl-coa + H+ + NADH + FADH2 + (3Z,6Z,9Z,12Z)-octadecatetraenoyl-CoA | mitochondrion | - | (Acadvl or Acadl) and Hadha and Hadhb | -
Enoyl Coenzyme A Hydratase | 10 h2o + 10 CoA + 10 NAD+ + 5 FAD + docosa-4,7,10,13,16-pentaenoyl coenzyme a → 11 acetyl-coa + 10 H+ + 10 NADH + 5 FADH2 | mitochondrion | - | Hsd17b10 or Acadvl or Acadl or Acadm or Echs1 or Hadhb or Acaa2 or Acad9 | -
carnitine O-palmitoyltransferase | docosa-4,7,10,13,16-pentaenoyl coenzyme a + l-carnitine ⇌ CoA + Docosa-4,7,10,13,16-pentaenoyl carnitine | cytosol | - | Cpt1c or Cpt1b or Cpt1a | -
acyl-CoA thioesterase (C22:4) | h2o + adrenyl coenzyme a → H+ + CoA + adrenic acid | cytosol | - | Acot7 or Acot11 or Acot13 or LOC100773433 | -
fatty-acid--CoA ligase | atp c10h12n5o13p3 + CoA + adrenic acid → amp c10h12n5o7p + diphosphate + adrenyl coenzyme a | cytosol | - | Acsl1 or Acsl3 or Slc27a2 or Slc27a2 or Acsl4 or Acsl6 or LOC100772169 or Acsbg2 or Acsl5 or LOC100773414 | -
Very-Long-Chain 3-Oxoacyl Coenzyme A Synthase | H+ + adrenyl coenzyme a + malonyl coa c24h33n7o19p3s → co2 + CoA + 3-oxo-tetracosa-9,12,15,18-all-cis-tetraenoyl-coa | cytosol | - | Elovl5 or Elovl1 or Elovl4 or Elovl3 or Elovl7 or LOC100763438 or Elovl2 | -
RE3154 | H+ + NADPH + 3-oxo-tetracosa-9,12,15,18-all-cis-tetraenoyl-coa ⇌ NADP+ + 3(s)-hydroxy-tetracosa-12,15,18,21-all-cis-tetraenoyl-coa | cytosol | - | - | -
RE3175 | H+ + NADPH + 3-oxo-tetracosa-12,15,18,21-all-cis-tetraenoyl-coa ⇌ NADP+ + 3(s)-hydroxy-tetracosa-12,15,18,21-all-cis-tetraenoyl-coa | cytosol | - | - | -
RE3176 | 3(s)-hydroxy-tetracosa-12,15,18,21-all-cis-tetraenoyl-coa ⇌ h2o + trans,cis,cis,cis,cis-2,12,15,18,21-tetracosapentaenoyl-coa | cytosol | - | - | -
RE3173 | H+ + NADPH + trans,cis,cis,cis,cis-2,12,15,18,21-tetracosapentaenoyl-coa ⇌ NADP+ + all-cis-12,15,18,21-tetracosatetraenoyl-coa | cytosol | - | - | -
Long-Chain-Fatty-Acid Coenzyme A Ligase | atp c10h12n5o13p3 + CoA + 12z,15z,18z,21z-tetracosatetraenoic acid ⇌ amp c10h12n5o7p + diphosphate + all-cis-12,15,18,21-tetracosatetraenoyl-coa | cytosol | - | Acsl4 or Acsbg1 or Acsl3 or Acsbg2 or Slc27a2 or Acsl1 or Acsl6 or Acsl5 | -
Palmitoyl Coenzyme A Hydrolase | h2o + all-cis-12,15,18,21-tetracosatetraenoyl-coa → H+ + CoA + 12z,15z,18z,21z-tetracosatetraenoic acid | cytosol | - | LOC100753222 or LOC100753824 or Acot7 or Baat or LOC100756541 or Them5 or Them4 or LOC100772859 or LOC100773433 or LOC118238884 | -
Carnitine O-Palmitoyltransferase | l-carnitine + all-cis-12,15,18,21-tetracosatetraenoyl-coa ⇌ CoA + 12z,15z,18z,21z-tetracosatetraenoylcarnitine | cytosol | - | Cpt1a or Cpt1c or Cpt1b | -
fatty acid biosynthesis (n-C10:0ACP) | 3 H+ + 2 NADPH + octanoyl-acp + malonyl coa c24h33n7o19p3s → h2o + co2 + 2 NADP+ + CoA + decanoyl-acp | cytosol | - | Fasn | -
3-oxoacyl-[acyl-carrier-protein] synthase (n-C12:0) | H+ + malonyl-[acyl-carrier protein] + decanoyl-acp → co2 + acyl carrier protein + 3-oxododecanoyl-[acyl-carrier protein] | cytosol | 2.3.1.86 | Fasn | -
3-oxoacyl-[acyl-carrier-protein] reductase (n-C12:0) | H+ + NADPH + 3-oxododecanoyl-[acyl-carrier protein] → NADP+ + (r)-3-hydroxydodecanoyl-[acyl-carrier protein] | cytosol | 1.1.1.100, 2.3.1.-, 2.3.1.85 | Fasn | -
(3R)-3-Hydroxybutanoyl-[Acyl-Carrier-Protein] Hydro-Lyase Fatty Acid Biosynthesis | (r)-3-hydroxydodecanoyl-[acyl-carrier protein] → h2o + trans-dodec-2-enoyl-[acyl-carrier protein] | cytosol | 2.3.1.-, 2.3.1.85, 2.3.1.86 | Fasn | -
enoyl-[acyl-carrier-protein] reductase (NADPH) (n-C12:0) | H+ + NADPH + trans-dodec-2-enoyl-[acyl-carrier protein] → NADP+ + dodecanoyl-acp (n-c12:0acp) | cytosol | 2.3.1.86 | Fasn | -
3-oxoacyl-[acyl-carrier-protein] synthase (n-C14:0) | H+ + malonyl-[acyl-carrier protein] + dodecanoyl-acp (n-c12:0acp) → co2 + acyl carrier protein + 3-oxotetradecanoyl-[acyl-carrier protein] | cytosol | 2.3.1.86 | Fasn | -
3-oxoacyl-[acyl-carrier-protein] reductase (n-C14:0) | H+ + NADPH + 3-oxotetradecanoyl-[acyl-carrier protein] → NADP+ + (r)-3-hydroxytetradecanoyl-[acyl-carrier protein] | cytosol | 1.1.1.100, 2.3.1.-, 2.3.1.85 | Fasn | -
3-hydroxyacyl-[acyl-carrier-protein] dehydratase (n-C14:0) | (r)-3-hydroxytetradecanoyl-[acyl-carrier protein] → h2o + trans-tetradec-2-enoyl-[acyl-carrier protein] | cytosol | 2.3.1.-, 2.3.1.85, 2.3.1.86 | Fasn | -
enoyl-[acyl-carrier-protein] reductase (NADPH) (n-C14:0) | H+ + NADPH + trans-tetradec-2-enoyl-[acyl-carrier protein] → NADP+ + myristoyl-acp (n-c14:0acp) | cytosol | 2.3.1.86 | Fasn | -
3-oxoacyl-[acyl-carrier-protein] synthase (n-C16:0) | H+ + malonyl-[acyl-carrier protein] + myristoyl-acp (n-c14:0acp) → co2 + acyl carrier protein + 3-oxohexadecanoyl-[acyl-carrier protein] | cytosol | 2.3.1.86 | Fasn | -
3-oxoacyl-[acyl-carrier-protein] reductase (n-C16:0) | H+ + NADPH + 3-oxohexadecanoyl-[acyl-carrier protein] → NADP+ + r-3-hydroxypalmitoyl-[acyl-carrier protein] | cytosol | 1.1.1.100, 2.3.1.-, 2.3.1.85 | Fasn | -
3-hydroxyacyl-[acyl-carrier-protein] dehydratase (n-C16:0) | r-3-hydroxypalmitoyl-[acyl-carrier protein] → h2o + trans-hexadec-2-enoyl-[acyl-carrier protein] | cytosol | 2.3.1.-, 2.3.1.85, 2.3.1.86 | Fasn | -
enoyl-[acyl-carrier-protein] reductase (NADPH) (n-C16:0) | H+ + NADPH + trans-hexadec-2-enoyl-[acyl-carrier protein] → NADP+ + palmitoyl-acp (n-c16:0acp) | cytosol | 1.3.1.10 | Fasn | -
3-oxoacyl-[acyl-carrier-protein] synthase (n-C18:0) | H+ + malonyl-[acyl-carrier protein] + palmitoyl-acp (n-c16:0acp) → co2 + acyl carrier protein + 3-oxooctadecanoyl-[acyl-carrier protein] | cytosol | 2.3.1.41 | Fasn | -
3-oxoacyl-[acyl-carrier-protein] reductase (n-C18:0) | H+ + NADPH + 3-oxooctadecanoyl-[acyl-carrier protein] → NADP+ + (r)-3-hydroxyoctadecanoyl-[acyl-carrier protein] | cytosol | 1.1.1.100 | Fasn | -
3-hydroxyacyl-[acyl-carrier-protein] dehydratase (n-C18:0) | (r)-3-hydroxyoctadecanoyl-[acyl-carrier protein] → h2o + trans-octadec-2-enoyl-[acyl-carrier protein] | cytosol | 2.3.1.-, 4.2.1.-, 4.2.1.61 | Fasn | -
enoyl-[acyl-carrier-protein] reductase (NADPH) (n-C18:0) | H+ + NADPH + trans-octadec-2-enoyl-[acyl-carrier protein] → NADP+ + octadecanoyl-acp (n-c18:0acp) | cytosol | 1.3.1.10 | Fasn | -
fatty-acyl-ACP hydrolase | h2o + octadecanoyl-acp (n-c18:0acp) → H+ + octadecanoate (n-c18:0) + acyl carrier protein | cytosol | 3.1.2.14 | Fasn | -
Acetyl-CoA ACP transacylase | acetyl-coa + acyl carrier protein ⇌ CoA + acetyl-acp | cytosol | 2.3.1.-, 2.3.1.179, 2.3.1.180 | Fasn | -
Acyl-[acyl-carrier-protein]:malonyl-[acyl-carrier-protein] C-acyltransferase (decarboxylating) | H+ + malonyl-[acyl-carrier protein] + acetyl-acp → co2 + acyl carrier protein + acetoacetyl-acp | cytosol | - | Fasn | -
Fatty-Acid Synthase | propanoyl-coa + acyl carrier protein → CoA + propanoyl-acp | cytosol | - | Fasn | -
Fatty-Acid Synthase | H+ + malonyl-[acyl-carrier protein] + propanoyl-acp → co2 + acyl carrier protein + 3-oxopentanoyl-acp | cytosol | - | Fasn | -
Malonyl-CoA-ACP transacylase | acyl carrier protein + malonyl coa c24h33n7o19p3s ⇌ CoA + malonyl-[acyl-carrier protein] | cytosol | 2.3.1.-, 2.3.1.0, 2.3.1.39 | Fasn | -
3-oxoacyl-[acyl-carrier-protein] synthase (n-C10:0) | H+ + malonyl-[acyl-carrier protein] + octanoyl-acp → co2 + acyl carrier protein + 3-oxodecanoyl-[acyl-carrier protein] | cytosol | 2.3.1.86 | Fasn | -
3-oxoacyl-[acyl-carrier-protein] reductase (n-C10:0) | H+ + NADPH + 3-oxodecanoyl-[acyl-carrier protein] → NADP+ + (r)-3-hydroxydecanoyl-[acyl-carrier protein] | cytosol | 1.1.1.100, 2.3.1.-, 2.3.1.85 | Fasn | -
3-hydroxyacyl-[acyl-carrier-protein] dehydratase (n-C10:0) | (r)-3-hydroxydecanoyl-[acyl-carrier protein] → h2o + trans-dec-2-enoyl-[acyl-carrier protein] | cytosol | 2.3.1.-, 2.3.1.85, 2.3.1.86 | Fasn | -
enoyl-[acyl-carrier-protein] reductase (NADPH) (n-C10:0) | H+ + NADPH + trans-dec-2-enoyl-[acyl-carrier protein] → NADP+ + decanoyl-acp | cytosol | 2.3.1.86 | Fasn | -
fatty-acid biosynthesis (n-C12:0ACP) | 3 H+ + 2 NADPH + decanoyl-acp + malonyl coa c24h33n7o19p3s → h2o + co2 + 2 NADP+ + CoA + dodecanoyl-acp (n-c12:0acp) | cytosol | - | Fasn | -
fatty-acyl-ACP hydrolase | h2o + dodecanoyl-acp (n-c12:0acp) → H+ + dodecanoate (n-c12:0) + acyl carrier protein | cytosol | - | Fasn or Olah | -
fatty-acid--CoA ligase (n-C12:0) | atp c10h12n5o13p3 + CoA + dodecanoate (n-c12:0) → amp c10h12n5o7p + diphosphate + dodecanoyl-coa (n-c12:0coa) | cytosol | - | Acsl1 or Acsl3 | -
Production of Dodecanoylcarnitine | l-carnitine + dodecanoyl-coa (n-c12:0coa) ⇌ CoA + Lauroylcarnitine | cytosol | - | Cpt1a or Cpt1b or Cpt1c | -
Carnitine O-Palmitoyltransferase | CoA + Lauroylcarnitine ⇌ l-carnitine + dodecanoyl-coa (n-c12:0coa) | cytosol | - | Cpt1a or Cpt1c or Cpt1b | -
carnitine transferase | arachidyl coenzyme a + l-carnitine ⇌ CoA + arachidyl carnitine | cytosol | - | Cpt1c or Cpt1b or Cpt1a | -
transport into the mitochondria (carnitine) | arachidyl carnitine [cytosol] → arachidyl carnitine [mitochondrion] | several | - | Slc25a20 | -
carnitine transferase | CoA + arachidyl carnitine → l-carnitine + arachidyl coenzyme a | mitochondrion | - | Cpt2 | -
Beta oxidation of long chain fatty acid | h2o + CoA + NAD+ + FAD + arachidyl coenzyme a → acetyl-coa + H+ + NADH + FADH2 + stearoyl-coa (n-c18:0coa) | mitochondrion | - | Acadm or Acadl or (Acadvl and Hadha and Hadhb and Decr1 and Eci1) or LOC100773350 or Eci2 | -
Beta oxidation of long chain fatty acid | h2o + CoA + NAD+ + FAD + stearoyl-coa (n-c18:0coa) → acetyl-coa + H+ + NADH + FADH2 + palmitoyl-coa (n-c16:0coa) | mitochondrion | - | Acadl and (Echs1 or Hadh or Hadha) and (Acaa2 or Hadhb) | -
Fatty Acid Beta Oxidation (C18->C18Oh), Mitochondrial | h2o + FAD + stearoyl-coa (n-c18:0coa) → FADH2 + 3-hydroxyoctadecanoyl-coa(4-) | mitochondrion | - | (Acadl or Acadvl) and Hadha | -
3-hydroxyacyl-CoA dehydratase (n-C18:0) | h2o + trans-octadec-2-enoyl-coa ⇌ 3-hydroxyoctadecanoyl-coa(4-) | mitochondrion | - | Hadha | -
3-hydroxyacyl-CoA dehydrogenase (n-C18:0) | NAD+ + 3-hydroxyoctadecanoyl-coa(4-) → H+ + NADH + 3-oxooctadecanoyl-coa(4-) | mitochondrion | - | Hadha or Hadh | -

Subsystem: FATTY ACID METABOLISM